EMBL GEMs Lacticigenium naphtae DSM 19658: Cell Envelope Biosynthesis
Organism: Lacticigenium naphtae DSM 19658
102 reactions and 34 genes.
The model file names no subsystems; reactions are grouped by the subsystem or pathway that their identifiers have in BiGG, VMH, KEGG or MetaCyc, so a group may be only a fragment of its pathway.

1. 3-oxoacyl-[acyl-carrier-protein] reductase (n-C4:0) (3OAR40), EC 1.1.1.100
   Acetoacetyl-ACP + H+ + NADPH <=> (3R)-3-Hydroxyacyl-[acyl-carrier protein] + NADP+  (cytosol)
   Genes: WP_027107743.1 or WP_027107805.1 or WP_027109144.1

2. 3-hydroxyacyl-[acyl-carrier-protein] dehydratase (n-C4:0) (3HAD40), EC 4.2.1.58
   (3R)-3-Hydroxyacyl-[acyl-carrier protein] => But-2-enoyl-[acyl-carrier protein] + H2O  (cytosol)
   Genes: WP_027107802.1

3. Enoyl-[acyl-carrier-protein] reductase (NADH) (n-C4:0) (EAR40x), EC 2.3.1.-
   But-2-enoyl-[acyl-carrier protein] + H+ + NADH => Butyryl-ACP (n-C4:0ACP) + NAD+  (cytosol)
   Genes: WP_027107806.1

4. 3-oxoacyl-[acyl-carrier-protein] synthase (n-C6:0) (3OAS60), EC 2.3.1.86
   Butyryl-ACP (n-C4:0ACP) + H+ + Malonyl-[acyl-carrier protein] => 3-Oxohexanoyl-[acyl-carrier protein] + Acyl carrier protein + CO2  (cytosol)
   Genes: WP_027107804.1 or WP_027107808.1

5. 3-oxoacyl-[acyl-carrier-protein] reductase (n-C6:0) (3OAR60), EC 2.3.1.86
   3-Oxohexanoyl-[acyl-carrier protein] + H+ + NADPH <=> (R)-3-Hydroxyhexanoyl-[acyl-carrier protein] + NADP+  (cytosol)
   Genes: WP_027107743.1 or WP_027107805.1 or WP_027109144.1

6. 3-hydroxyacyl-[acyl-carrier-protein] dehydratase (n-C6:0) (3HAD60), EC 4.2.1.59
   (R)-3-Hydroxyhexanoyl-[acyl-carrier protein] => H2O + Trans-Hex-2-enoyl-[acyl-carrier protein]  (cytosol)
   Genes: WP_027107802.1

7. Enoyl-[acyl-carrier-protein] reductase (NADH) (n-C6:0) (EAR60x), EC 2.3.1.-
   H+ + NADH + Trans-Hex-2-enoyl-[acyl-carrier protein] => Hexanoyl-ACP (n-C6:0ACP) + NAD+  (cytosol)
   Genes: WP_027107806.1

8. 3-oxoacyl-[acyl-carrier-protein] synthase (n-C8:0) (3OAS80), EC 2.3.1.86
   H+ + Hexanoyl-ACP (n-C6:0ACP) + Malonyl-[acyl-carrier protein] => 3-Oxooctanoyl-[acyl-carrier protein] + Acyl carrier protein + CO2  (cytosol)
   Genes: WP_027107804.1 or WP_027107808.1

9. 3-oxoacyl-[acyl-carrier-protein] reductase (n-C8:0) (3OAR80), EC 2.3.1.86
   3-Oxooctanoyl-[acyl-carrier protein] + H+ + NADPH <=> (R)-3-Hydroxyoctanoyl-[acyl-carrier protein] + NADP+  (cytosol)
   Genes: WP_027107743.1 or WP_027107805.1 or WP_027109144.1

10. 3-hydroxyacyl-[acyl-carrier-protein] dehydratase (n-C8:0) (3HAD80), EC 4.2.1.59
   (R)-3-Hydroxyoctanoyl-[acyl-carrier protein] => H2O + Trans-Oct-2-enoyl-[acyl-carrier protein]  (cytosol)
   Genes: WP_027107802.1

11. Enoyl-[acyl-carrier-protein] reductase (NADH) (n-C8:0) (EAR80x), EC 2.3.1.-
   H+ + NADH + Trans-Oct-2-enoyl-[acyl-carrier protein] => NAD+ + Octanoyl-ACP (n-C8:0ACP)  (cytosol)
   Genes: WP_027107806.1

12. 3-oxoacyl-[acyl-carrier-protein] synthase (n-C10:0) (3OAS100), EC 2.3.1.86
   H+ + Malonyl-[acyl-carrier protein] + Octanoyl-ACP (n-C8:0ACP) => 3-Oxodecanoyl-[acyl-carrier protein] + Acyl carrier protein + CO2  (cytosol)
   Genes: WP_027107804.1 or WP_027107808.1

13. 3-oxoacyl-[acyl-carrier-protein] reductase (n-C10:0) (3OAR100), EC 2.3.1.86
   3-Oxodecanoyl-[acyl-carrier protein] + H+ + NADPH <=> (R)-3-Hydroxydecanoyl-[acyl-carrier protein] + NADP+  (cytosol)
   Genes: WP_027107743.1 or WP_027107805.1 or WP_027109144.1

14. 3-hydroxyacyl-[acyl-carrier-protein] dehydratase (n-C10:0) (3HAD100), EC 4.2.1.59
   (R)-3-Hydroxydecanoyl-[acyl-carrier protein] => H2O + Trans-Dec-2-enoyl-[acyl-carrier protein]  (cytosol)
   Genes: WP_027107802.1

15. Enoyl-[acyl-carrier-protein] reductase (NADH) (n-C10:0) (EAR100x), EC 2.3.1.-
   H+ + NADH + Trans-Dec-2-enoyl-[acyl-carrier protein] => Decanoyl-ACP (n-C10:0ACP) + NAD+  (cytosol)
   Genes: WP_027107806.1

16. 3-oxoacyl-[acyl-carrier-protein] synthase (n-C12:0) (3OAS120), EC 2.3.1.86
   Decanoyl-ACP (n-C10:0ACP) + H+ + Malonyl-[acyl-carrier protein] => 3-Oxododecanoyl-[acyl-carrier protein] + Acyl carrier protein + CO2  (cytosol)
   Genes: WP_027107804.1 or WP_027107808.1

17. 3-oxoacyl-[acyl-carrier-protein] reductase (n-C12:0) (3OAR120), EC 2.3.1.86
   3-Oxododecanoyl-[acyl-carrier protein] + H+ + NADPH <=> (R)-3-Hydroxydodecanoyl-[acyl-carrier protein] + NADP+  (cytosol)
   Genes: WP_027107743.1 or WP_027107805.1 or WP_027109144.1

18. 3-hydroxyacyl-[acyl-carrier-protein] dehydratase (n-C12:0) (3HAD120), EC 4.2.1.59
   (R)-3-Hydroxydodecanoyl-[acyl-carrier protein] => H2O + Trans-Dodec-2-enoyl-[acyl-carrier protein]  (cytosol)
   Genes: WP_027107802.1

19. Enoyl-[acyl-carrier-protein] reductase (NADH) (n-C12:0) (EAR120x), EC 2.3.1.-
   H+ + NADH + Trans-Dodec-2-enoyl-[acyl-carrier protein] => Dodecanoyl-ACP (n-C12:0ACP) + NAD+  (cytosol)
   Genes: WP_027107806.1

20. 3-oxoacyl-[acyl-carrier-protein] synthase (n-C14:0) (3OAS140), EC 2.3.1.86
   Dodecanoyl-ACP (n-C12:0ACP) + H+ + Malonyl-[acyl-carrier protein] => 3-Oxotetradecanoyl-[acyl-carrier protein] + Acyl carrier protein + CO2  (cytosol)
   Genes: WP_027107804.1 or WP_027107808.1

21. 3-oxoacyl-[acyl-carrier-protein] reductase (n-C14:0) (3OAR140), EC 2.3.1.86
   3-Oxotetradecanoyl-[acyl-carrier protein] + H+ + NADPH <=> (R)-3-Hydroxytetradecanoyl-[acyl-carrier protein] + NADP+  (cytosol)
   Genes: WP_027107743.1 or WP_027107805.1 or WP_027109144.1

22. 3-hydroxyacyl-[acyl-carrier-protein] dehydratase (n-C14:0) (3HAD140), EC 4.2.1.59
   (R)-3-Hydroxytetradecanoyl-[acyl-carrier protein] => H2O + Trans-Tetradec-2-enoyl-[acyl-carrier protein]  (cytosol)
   Genes: WP_027107802.1

23. Enoyl-[acyl-carrier-protein] reductase (NADH) (n-C14:0) (EAR140x), EC 2.3.1.-
   H+ + NADH + Trans-Tetradec-2-enoyl-[acyl-carrier protein] => Myristoyl-ACP (n-C14:0ACP) + NAD+  (cytosol)
   Genes: WP_027107806.1

24. 3-oxoacyl-[acyl-carrier-protein] synthase (n-C16:0) (3OAS160), EC 2.3.1.86
   H+ + Malonyl-[acyl-carrier protein] + Myristoyl-ACP (n-C14:0ACP) => 3-Oxohexadecanoyl-[acyl-carrier protein] + Acyl carrier protein + CO2  (cytosol)
   Genes: WP_027107804.1 or WP_027107808.1

25. 3-oxoacyl-[acyl-carrier-protein] reductase (n-C16:0) (3OAR160), EC 2.3.1.86
   3-Oxohexadecanoyl-[acyl-carrier protein] + H+ + NADPH <=> R-3-hydroxypalmitoyl-[acyl-carrier protein] + NADP+  (cytosol)
   Genes: WP_027107743.1 or WP_027107805.1 or WP_027109144.1

26. 3-hydroxyacyl-[acyl-carrier-protein] dehydratase (n-C16:0) (3HAD160), EC 4.2.1.59
   R-3-hydroxypalmitoyl-[acyl-carrier protein] => H2O + Trans-Hexadec-2-enoyl-[acyl-carrier protein]  (cytosol)
   Genes: WP_027107802.1

27. Enoyl-[acyl-carrier-protein] reductase (NADH) (n-C16:0) (EAR160x), EC 1.3.1.9
   H+ + NADH + Trans-Hexadec-2-enoyl-[acyl-carrier protein] => NAD+ + Palmitoyl-ACP (n-C16:0ACP)  (cytosol)
   Genes: WP_027107806.1

28. 3-oxoacyl-[acyl-carrier-protein] synthase (n-C18:0) (3OAS180), EC 2.3.1.41
   H+ + Malonyl-[acyl-carrier protein] + Palmitoyl-ACP (n-C16:0ACP) => 3-Oxooctadecanoyl-[acyl-carrier protein] + Acyl carrier protein + CO2  (cytosol)
   Genes: WP_027107804.1 or WP_027107808.1

29. 3-oxoacyl-[acyl-carrier-protein] reductase (n-C18:0) (3OAR180), EC 1.1.1.100
   3-Oxooctadecanoyl-[acyl-carrier protein] + H+ + NADPH <=> (R)-3-Hydroxyoctadecanoyl-[acyl-carrier protein] + NADP+  (cytosol)
   Genes: WP_027107743.1 or WP_027107805.1 or WP_027109144.1

30. 3-hydroxyacyl-[acyl-carrier-protein] dehydratase (n-C18:0) (3HAD180), EC 4.2.1.61
   (R)-3-Hydroxyoctadecanoyl-[acyl-carrier protein] => H2O + Trans-octadec-2-enoyl-[acyl-carrier protein]  (cytosol)
   Genes: WP_027107802.1

31. Enoyl-[acyl-carrier-protein] reductase (NADH) (n-C18:0) (EAR180x), EC 1.3.1.9
   H+ + NADH + Trans-octadec-2-enoyl-[acyl-carrier protein] => NAD+ + Octadecanoyl-ACP (n-C18:0ACP)  (cytosol)
   Genes: WP_027107806.1

32. Acyl-[acyl-carrier-protein] synthetase (n-C14:0) (AACPS1), EC 6.2.1.20
   Acyl carrier protein + ATP + Tetradecanoate (n-C14:0) => AMP + Myristoyl-ACP (n-C14:0ACP) + Diphosphate  (cytosol)

33. Acyl-[acyl-carrier-protein] synthetase  (n-C16:0) (AACPS3), EC 6.2.1.20
   Acyl carrier protein + ATP + Hexadecanoate (n-C16:0) => AMP + Palmitoyl-ACP (n-C16:0ACP) + Diphosphate  (cytosol)

34. Acyl-[acyl-carrier-protein] synthetase  (n-C16:1) (AACPS4)
   Acyl carrier protein + ATP + Hexadecenoate (n-C16:1) => AMP + Cis-hexadec-9-enoyl-[acyl-carrier protein] (n-C16:1) + Diphosphate  (cytosol)

35. 3-oxoacyl-[acyl-carrier-protein] synthase (n-C18:1) (3OAS181), EC 2.3.1.179
   H+ + Cis-hexadec-9-enoyl-[acyl-carrier protein] (n-C16:1) + Malonyl-[acyl-carrier protein] => 3-oxo-cis-vacc-11-enoyl-[acyl-carrier protein] + Acyl carrier protein + CO2  (cytosol)
   Genes: WP_027107804.1 or WP_027107808.1

36. 3-oxoacyl-[acyl-carrier-protein] reductase (n-C18:1) (3OAR181), EC 1.1.1.100
   3-oxo-cis-vacc-11-enoyl-[acyl-carrier protein] + H+ + NADPH => (R)-3-hydroxy-cis-vacc-11-enoyl-[acyl-carrier protein] + NADP+  (cytosol)
   Genes: WP_027107743.1 or WP_027107805.1 or WP_027109144.1

37. 3-hydroxyacyl-[acyl-carrier-protein] dehydratase (n-C18:1) (3HAD181), EC 4.2.1.61
   (R)-3-hydroxy-cis-vacc-11-enoyl-[acyl-carrier protein] => H2O + Trans-3-cis-11-vacceoyl-[acyl-carrier protein]  (cytosol)
   Genes: WP_027107802.1

38. Enoyl-[acyl-carrier-protein] reductase (NADH) (n-C18:1) (EAR181x), EC 1.3.1.9
   H+ + NADH + Trans-3-cis-11-vacceoyl-[acyl-carrier protein] => NAD+ + Cis-octadec-11-enoyl-[acyl-carrier protein] (n-C18:1)  (cytosol)
   Genes: WP_027107806.1

39. Acyl-[acyl-carrier-protein] synthetase  (n-C18:0) (AACPS6), EC 6.2.1.20
   Acyl carrier protein + ATP + Octadecanoate (n-C18:0) => AMP + Octadecanoyl-ACP (n-C18:0ACP) + Diphosphate  (cytosol)

40. Acyl-[acyl-carrier-protein] synthetase  (n-C12:0) (AACPS7), EC 6.2.1.
   Acyl carrier protein + ATP + Dodecanoate (n-C12:0) => AMP + Dodecanoyl-ACP (n-C12:0ACP) + Diphosphate  (cytosol)

41. Acyl-[acyl-carrier-protein] synthetase  (n-C10:0) (AACPS8), EC 6.2.1.20
   Acyl carrier protein + ATP + Decanoate (n-C10:0) => AMP + Decanoyl-ACP (n-C10:0ACP) + Diphosphate  (cytosol)

42. Trans-2-decenoyl-ACP isomerase (T2DECAI)
   Trans-Dec-2-enoyl-[acyl-carrier protein] <=> Cis-dec-3-enoyl-[acyl-carrier protein] (n-C10:1)  (cytosol)

43. 3-oxoacyl-[acyl-carrier-protein] synthase (n-C12:1) (3OAS121), EC 2.3.1.41
   Cis-dec-3-enoyl-[acyl-carrier protein] (n-C10:1) + H+ + Malonyl-[acyl-carrier protein] => 3-oxo-cis-dodec-5-enoyl-[acyl-carrier protein] + Acyl carrier protein + CO2  (cytosol)
   Genes: WP_027107804.1 or WP_027107808.1

44. 3-oxoacyl-[acyl-carrier-protein] reductase (n-C12:1) (3OAR121), EC 1.1.1.100
   3-oxo-cis-dodec-5-enoyl-[acyl-carrier protein] + H+ + NADPH => (R)-3-hydroxy-cis-dodec-5-enoyl-[acyl-carrier protein] + NADP+  (cytosol)
   Genes: WP_027107743.1 or WP_027107805.1 or WP_027109144.1

45. 3-hydroxyacyl-[acyl-carrier-protein] dehydratase (n-C12:1) (3HAD121), EC 4.2.1.61
   (R)-3-hydroxy-cis-dodec-5-enoyl-[acyl-carrier protein] => H2O + Trans-3-cis-5-dodecenoyl-[acyl-carrier protein]  (cytosol)
   Genes: WP_027107802.1

46. Enoyl-[acyl-carrier-protein] reductase (NADH) (n-C12:1) (EAR121x), EC 1.3.1.9
   H+ + NADH + Trans-3-cis-5-dodecenoyl-[acyl-carrier protein] => Cis-dodec-5-enoyl-[acyl-carrier protein] (n-C12:1) + NAD+  (cytosol)
   Genes: WP_027107806.1

47. 3-oxoacyl-[acyl-carrier-protein] synthase (n-C14:1) (3OAS141), EC 2.3.1.41
   Cis-dodec-5-enoyl-[acyl-carrier protein] (n-C12:1) + H+ + Malonyl-[acyl-carrier protein] => 3-oxo-cis-myristol-7-eoyl-[acyl-carrier protein] + Acyl carrier protein + CO2  (cytosol)
   Genes: WP_027107804.1 or WP_027107808.1

48. 3-oxoacyl-[acyl-carrier-protein] reductase (n-C14:1) (3OAR141), EC 1.1.1.100
   3-oxo-cis-myristol-7-eoyl-[acyl-carrier protein] + H+ + NADPH => (R)-3-hydroxy-cis-myristol-7-eoyl-[acyl-carrier protein] + NADP+  (cytosol)
   Genes: WP_027107743.1 or WP_027107805.1 or WP_027109144.1

49. 3-hydroxyacyl-[acyl-carrier-protein] dehydratase (n-C14:1) (3HAD141), EC 4.2.1.61
   (R)-3-hydroxy-cis-myristol-7-eoyl-[acyl-carrier protein] => H2O + Trans-3-cis-7-myristoleoyl-[acyl-carrier protein]  (cytosol)
   Genes: WP_027107802.1

50. Enoyl-[acyl-carrier-protein] reductase (NADH) (n-C14:1) (EAR141x), EC 1.3.1.9
   H+ + NADH + Trans-3-cis-7-myristoleoyl-[acyl-carrier protein] => NAD+ + Cis-tetradec-7-enoyl-[acyl-carrier protein] (n-C14:1)  (cytosol)
   Genes: WP_027107806.1

51. 3-oxoacyl-[acyl-carrier-protein] synthase (n-C16:1) (3OAS161), EC 2.3.1.41
   H+ + Malonyl-[acyl-carrier protein] + Cis-tetradec-7-enoyl-[acyl-carrier protein] (n-C14:1) => 3-oxo-cis-palm-9-eoyl-[acyl-carrier protein] + Acyl carrier protein + CO2  (cytosol)
   Genes: WP_027107804.1 or WP_027107808.1

52. 3-oxoacyl-[acyl-carrier-protein] reductase (n-C16:1) (3OAR161), EC 1.1.1.100
   3-oxo-cis-palm-9-eoyl-[acyl-carrier protein] + H+ + NADPH => (R)-3-hydroxy-cis-palm-9-eoyl-[acyl-carrier protein] + NADP+  (cytosol)
   Genes: WP_027107743.1 or WP_027107805.1 or WP_027109144.1

53. 3-hydroxyacyl-[acyl-carrier-protein] dehydratase (n-C16:1) (3HAD161), EC 4.2.1.61
   (R)-3-hydroxy-cis-palm-9-eoyl-[acyl-carrier protein] => H2O + Trans-3-cis-9-palmitoleoyl-[acyl-carrier protein]  (cytosol)
   Genes: WP_027107802.1

54. Enoyl-[acyl-carrier-protein] reductase (NADH) (n-C16:1) (EAR161x), EC 1.3.1.9
   H+ + NADH + Trans-3-cis-9-palmitoleoyl-[acyl-carrier protein] => Cis-hexadec-9-enoyl-[acyl-carrier protein] (n-C16:1) + NAD+  (cytosol)
   Genes: WP_027107806.1

55. D-alanine-D-alanine ligase (reversible) (ALAALAr), EC 6.3.2.4
   2 D-Alanine + ATP <=> ADP + D-Alanyl-D-alanine + H+ + Phosphate  (cytosol)
   Genes: WP_027108933.1

56. UDP-N-acetylmuramoyl-L-alanyl-D-glutamyl-meso-2,6-diaminopimeloyl-D-alanyl-D-alanine synthetase (UGMDDS), EC 6.3.2.10
   D-Alanyl-D-alanine + ATP + UDP-N-acetylmuramoyl-L-alanyl-D-gamma-glutamyl-meso-2,6-diaminopimelate => ADP + H+ + Phosphate + UDP-N-acetylmuramoyl-L-alanyl-D-glutamyl-meso-2,6-diaminopimeloyl-D-alanyl-D-alanine  (cytosol)
   Genes: WP_027108932.1

57. Phospho-N-acetylmuramoyl-pentapeptide-transferase (meso-2,6-diaminopimelate) (PAPPT3), EC 2.7.8.13
   Undecaprenyl phosphate + UDP-N-acetylmuramoyl-L-alanyl-D-glutamyl-meso-2,6-diaminopimeloyl-D-alanyl-D-alanine => Undecaprenyl-diphospho-N-acetylmuramoyl-L-alanyl-D-glutamyl-meso-2,6-diaminopimeloyl-D-alanyl-D-alanine + UMP  (cytosol)
   Genes: WP_035618135.1

58. UDP-N-acetylglucosamine-N-acetylmuramyl-(pentapeptide)pyrophosphoryl-undecaprenol N-acetylglucosamine transferase (UAGPT3), EC 2.4.1.227
   UDP-N-acetyl-D-glucosamine + Undecaprenyl-diphospho-N-acetylmuramoyl-L-alanyl-D-glutamyl-meso-2,6-diaminopimeloyl-D-alanyl-D-alanine => H+ + Undecaprenyl-diphospho-N-acetylmuramoyl-(N-acetylglucosamine)-L-ala-D-glu-meso-2,6-diaminopimeloyl-D-ala-D-ala + UDP  (cytosol)
   Genes: WP_027107660.1

59. PBP substrate translocator (UAAGMDt)
   Undecaprenyl-diphospho-N-acetylmuramoyl-(N-acetylglucosamine)-L-ala-D-glu-meso-2,6-diaminopimeloyl-D-ala-D-ala [cytosol] <=> Undecaprenyl-diphospho-N-acetylmuramoyl-(N-acetylglucosamine)-L-ala-D-glu-meso-2,6-diaminopimeloyl-D-ala-D-ala [extracellular space]

60. Murein polymerizing transglycosylase 2 (three linked units) (MPTG2ex)
   Two linked disacharide pentapeptide murein units (uncrosslinked, middle of chain) + Undecaprenyl-diphospho-N-acetylmuramoyl-(N-acetylglucosamine)-L-ala-D-glu-meso-2,6-diaminopimeloyl-D-ala-D-ala => H+ + Three linked disacharide pentapeptide murein units (uncrosslinked, middle of chain) + Undecaprenyl diphosphate  (extracellular space)
   Genes: WP_051237678.1

61. Murein crosslinking transpeptidase 1A:(A2pm->D-ala) (periplasm) (MCTP2Aex)
   Three linked disacharide pentapeptide murein units (uncrosslinked, middle of chain) => 2 D-Alanine + Three disacharide linked murein units (pentapeptide crosslinked tetrapeptide (A2pm->D-ala) tetrapeptide corsslinked tetrapeptide (A2pm->D-ala)) (middle of chain)  (extracellular space)
   Genes: WP_051237678.1

62. Undecaprenyl-diphosphatase (periplasm) (UDCPDPex)
   H2O + Undecaprenyl diphosphate => H+ + Phosphate + Undecaprenyl phosphate  (extracellular space)
   Genes: WP_027107972.1

63. Murein polymerizing transglycosylase (MPTGex)
   2 Undecaprenyl-diphospho-N-acetylmuramoyl-(N-acetylglucosamine)-L-ala-D-glu-meso-2,6-diaminopimeloyl-D-ala-D-ala => 2 H+ + Two linked disacharide pentapeptide murein units (uncrosslinked, middle of chain) + 2 Undecaprenyl diphosphate  (extracellular space)
   Genes: WP_051237678.1

64. Murein crosslinking transpeptidase 1A:(A2pm->D-ala) (periplasm) (MCTP1Aex)
   Two linked disacharide pentapeptide murein units (uncrosslinked, middle of chain) => D-Alanine + Two disacharide linked murein units, pentapeptide crosslinked tetrapeptide (A2pm->D-ala) (middle of chain)  (extracellular space)
   Genes: WP_051237678.1

65. Murein crosslinking transpeptidase 1B:(A2pm->A2pm) (periplasm) (MCTP1Bex)
   Two linked disacharide pentapeptide murein units (uncrosslinked, middle of chain) => D-Alanyl-D-alanine + Two disacharide linked murein units, pentapeptide corsslinked tripeptide (A2pm->A2pm) (middle of chain)  (extracellular space)
   Genes: WP_051237678.1

66. Fatty-acid-CoA thioesterase (decanoate) (FACOAE100), EC 3.1.2.2
   Decanoyl-CoA (n-C10:0CoA) + H2O => CoA + Decanoate (n-C10:0) + H+  (cytosol)

67. Fatty-acid-CoA thioesterase (hexadecanoate) (FACOAE160), EC 3.1.2.22
   H2O + Palmitoyl-CoA (n-C16:0CoA) => CoA + H+ + Hexadecanoate (n-C16:0)  (cytosol)
   Genes: WP_035618640.1

68. Fatty-acid-CoA thioesterase (octanoate) (FACOAE80)
   H2O + Octanoyl-CoA (n-C8:0CoA) => CoA + H+ + Octanoate (n-C8:0)  (cytosol)

69. Fatty-acid-CoA ligase (dodecanoate transport via vectoral Co-A coupling) (FACOAL120t2pp)
   ATP [cytosol] + CoA [cytosol] + Dodecanoate (n-C12:0) [periplasm] + H+ [periplasm] => AMP [cytosol] + Dodecanoyl-CoA (n-C12:0CoA) [cytosol] + H+ [cytosol] + Diphosphate [cytosol]

70. Fatty-acid-CoA ligase (tetradecenoate transport via vectoral Co-A coupling) (FACOAL141t2pp)
   ATP [cytosol] + CoA [cytosol] + H+ [periplasm] + Tetradecenoate (n-C14:1) [periplasm] => AMP [cytosol] + H+ [cytosol] + Diphosphate [cytosol] + Tetradecenoyl-CoA (n-C14:1CoA) [cytosol]

71. Fatty-acid-CoA thioesterase (tetradecenoate) (FACOAE141)
   H2O + Tetradecenoyl-CoA (n-C14:1CoA) => CoA + H+ + Tetradecenoate (n-C14:1)  (cytosol)

72. Fatty-acid-CoA ligase (hexadecenoate transport via vectoral Co-A coupling) (FACOAL161t2pp)
   ATP [cytosol] + CoA [cytosol] + H+ [periplasm] + Hexadecenoate (n-C16:1) [periplasm] => AMP [cytosol] + H+ [cytosol] + Hexadecenoyl-CoA (n-C16:1CoA) [cytosol] + Diphosphate [cytosol]

73. Fatty-acid-CoA thioesterase (hexadecenoate) (FACOAE161)
   H2O + Hexadecenoyl-CoA (n-C16:1CoA) => CoA + H+ + Hexadecenoate (n-C16:1)  (cytosol)
   Genes: WP_035618640.1

74. Fatty-acid-CoA ligase (octadecenoate transport via vectoral Co-A coupling) (FACOAL181t2pp)
   ATP [cytosol] + CoA [cytosol] + H+ [periplasm] + Octadecenoate (n-C18:1) [periplasm] => AMP [cytosol] + H+ [cytosol] + Octadecenoyl-CoA (n-C18:1CoA) [cytosol] + Diphosphate [cytosol]

75. Glucosamine-1-phosphate N-acetyltransferase (G1PACT), EC 2.3.1.157
   Acetyl-CoA + D-Glucosamine 1-phosphate => N-Acetyl-D-glucosamine 1-phosphate + CoA + H+  (cytosol)
   Genes: WP_027108028.1

76. UDP-N-acetylglucosamine diphosphorylase (UAGDP), EC 2.7.7.23
   N-Acetyl-D-glucosamine 1-phosphate + H+ + UTP => Diphosphate + UDP-N-acetyl-D-glucosamine  (cytosol)
   Genes: WP_027108028.1

77. UDP-N-acetylglucosamine 1-carboxyvinyltransferase (UAGCVT), EC 2.5.1.7
   Phosphoenolpyruvate + UDP-N-acetyl-D-glucosamine => Phosphate + UDP-N-acetyl-3-O-(1-carboxyvinyl)-D-glucosamine  (cytosol)
   Genes: WP_027107957.1 or WP_027108936.1

78. UDP-N-acetylenolpyruvoylglucosamine reductase (UAPGR), EC 1.3.1.98
   H+ + NADPH + UDP-N-acetyl-3-O-(1-carboxyvinyl)-D-glucosamine => NADP+ + UDP-N-acetylmuramate  (cytosol)
   Genes: WP_035618599.1

79. UDP-N-acetylmuramoyl-L-alanine synthetase (UAMAS), EC 6.3.2.8
   L-Alanine + ATP + UDP-N-acetylmuramate => ADP + H+ + Phosphate + UDP-N-acetylmuramoyl-L-alanine  (cytosol)
   Genes: WP_027107709.1

80. UDP-N-acetylmuramoyl-L-alanyl-D-glutamate synthetase (UAMAGS), EC 6.3.2.9
   ATP + D-Glutamate + UDP-N-acetylmuramoyl-L-alanine => ADP + H+ + Phosphate + UDP-N-acetylmuramoyl-L-alanyl-D-glutamate  (cytosol)
   Genes: WP_035618132.1

81. UDP-N-acetylmuramoyl-L-alanyl-D-glutamyl-meso-2,6-diaminopimelate synthetase (UAAGDS), EC 6.3.2.13
   Meso-2,6-Diaminoheptanedioate + ATP + UDP-N-acetylmuramoyl-L-alanyl-D-glutamate => ADP + H+ + Phosphate + UDP-N-acetylmuramoyl-L-alanyl-D-gamma-glutamyl-meso-2,6-diaminopimelate  (cytosol)
   Genes: WP_027108200.1 or WP_084140144.1

82. Alpha-D-glucose cytidylyltransferase (G1PCTYT), EC 2.7.7.33
   CTP + D-Glucose 1-phosphate + H+ <=> Diphosphate + CDP-glucose  (cytosol)

83. CDP glucose 4 6 dehydratase (CDPGLC46DH), EC 4.2.1.45
   CDP-glucose => H2O + CDP-4-dehydro-6-deoxy-D-glucose  (cytosol)

84. CDP 4 dehydro 6 deoxyglucose reductase (CDP4D6DGLCRx)
   H+ + NADH + CDP-4-dehydro-6-deoxy-D-glucose => H2O + NAD+ + CDP-4-dehydro-3-6-dideoxy-D-glucose  (cytosol)

85. CDP abequose synthase (CDPABEQS)
   H+ + NADH + CDP-4-dehydro-3-6-dideoxy-D-glucose => NAD+ + CDP-abequose  (cytosol)

86. Abequosyl transferase (UDCPAT)
   CDP-abequose + Undecaprenyl diphosphate galactose-rhamnose-mannose => CDP + H+ + Undecaprenyl diphosphate galactose-rhamnose-mannose-abequose  (cytosol)

87. O-antigen Acetyl-Transferase (OACT)
   Acetyl-CoA + Undecaprenyl diphosphate galactose-rhamnose-mannose-abequose => CoA + Undecaprenyl diphosphate galactose-rhamnose-mannose-abequose-acetyl  (cytosol)

88. Glucose-1-phosphate thymidylyltransferase (G1PTT), EC 2.7.7.24
   DTTP + D-Glucose 1-phosphate + H+ => DTDPglucose + Diphosphate  (cytosol)
   Genes: WP_027108683.1

89. DTDPglucose 4,6-dehydratase (TDPGDH), EC 4.2.1.46
   DTDPglucose => DTDP-4-dehydro-6-deoxy-D-glucose + H2O  (cytosol)
   Genes: WP_027108671.1 or WP_027108681.1

90. DTDP-4-dehydrorhamnose 3,5-epimerase (TDPDRE), EC 5.1.3.13
   DTDP-4-dehydro-6-deoxy-D-glucose => DTDP-4-dehydro-6-deoxy-L-mannose  (cytosol)
   Genes: WP_027108682.1

91. DTDP-4-dehydrorhamnose reductase (TDPDRR), EC 1.1.1.133
   DTDP-4-dehydro-6-deoxy-L-mannose + H+ + NADPH => DTDP-L-rhamnose + NADP+  (cytosol)
   Genes: WP_027108680.1 or WP_084140127.1

92. Rhamnosyl transferase (UDCPRT)
   DTDP-L-rhamnose + Undecaprenyl diphosphate galactose => DTDP + H+ + Undecaprenyl diphosphate galactose-rhamnose  (cytosol)

93. Mannosyl transferase (UDCPMT)
   GDP-D-mannose + Undecaprenyl diphosphate galactose-rhamnose => GDP + H+ + Undecaprenyl diphosphate galactose-rhamnose-mannose  (cytosol)

94. UTP-glucose-1-phosphate uridylyltransferase (irreversible) (GALUi), EC 2.7.7.9
   D-Glucose 1-phosphate + H+ + UTP => Diphosphate + UDPglucose  (cytosol)
   Genes: WP_084140199.1

95. UDPglucose 6-dehydrogenase (UDPGD), EC 1.1.1.22
   H2O + 2 NAD+ + UDPglucose => 3 H+ + 2 NADH + UDP-D-glucuronate  (cytosol)
   Genes: WP_027108676.1

96. Glutamine-fructose-6-phosphate transaminase (GF6PTA), EC 2.6.1.16
   D-Fructose 6-phosphate + L-Glutamine => D-Glucosamine 6-phosphate + L-Glutamate  (cytosol)
   Genes: WP_027109036.1

97. Phosphoglucosamine mutase (PGAMT), EC 5.4.2.10
   D-Glucosamine 1-phosphate <=> D-Glucosamine 6-phosphate  (cytosol)
   Genes: WP_027109035.1

98. Glutamate racemase (GLUR), EC 5.1.1.3
   D-Glutamate <=> L-Glutamate  (cytosol)
   Genes: WP_035618167.1

99. Mannose-1-phosphate guanylyltransferase (GDP) (MAN1PT2), EC 2.7.7.22
   GDP + H+ + D-Mannose 1-phosphate => GDP-D-mannose + Phosphate  (cytosol)

100. Myo-inositol 1-phosphatase (MI1PP), EC 3.1.3.25
   H2O + 1D-myo-Inositol 1-phosphate => Myo-Inositol + Phosphate  (cytosol)
   Genes: WP_051237684.1

101. Undecaprenyl-diphosphatase (UDCPDP)
   H2O + Undecaprenyl diphosphate => H+ + Phosphate + Undecaprenyl phosphate  (cytosol)
   Genes: WP_027107972.1

102. Undecaprenol-phosphate galactosephosphotransferase (UDCPGT)
   2 H+ + Undecaprenyl phosphate + UDPgalactose => UMP + Undecaprenyl diphosphate galactose  (cytosol)

Genes: WP_027107802.1, WP_027107743.1, WP_027107805.1, WP_027109144.1, WP_027107804.1, WP_027107808.1, WP_027108933.1, WP_027107806.1, WP_035618640.1, WP_027108028.1, WP_027108683.1, WP_084140199.1, WP_027109036.1, WP_035618167.1, WP_051237678.1, WP_051237684.1, WP_035618135.1, WP_027109035.1, WP_027108682.1, WP_027108680.1, WP_084140127.1, WP_027108671.1, WP_027108681.1, WP_027108200.1, WP_084140144.1, WP_027107957.1, WP_027108936.1, WP_027107660.1, WP_035618132.1, WP_027107709.1, WP_035618599.1, WP_027107972.1, WP_027108676.1, WP_027108932.1